One subsystem of KBase model GCF_000014525.1, a genome-scale metabolic model of Lacticaseibacillus paracasei ATCC 334: 17 reactions and 22 genes.
The model file names no subsystems; reactions are grouped by the subsystem or pathway that their identifiers have in BiGG, VMH, KEGG or MetaCyc, so a group may be only a fragment of its pathway.

1. beta-D-Glucose:NAD+ 1-oxoreductase, EC 1.1.1.118, 1.1.1.47
   NAD + beta-D-Glucose <-> NADH + H+ + Gluconolactone  (cytosol)
   Genes: LSEI_2180

2. beta-D-Glucose:NADP+ 1-oxoreductase, EC 1.1.1.119, 1.1.1.47
   NADP + beta-D-Glucose <-> NADPH + H+ + Gluconolactone  (cytosol)
   Genes: LSEI_2180

3. 2-dehydro-3-deoxy-D-gluconate-6-phosphate D-glyceraldehyde-3-phosphate-lyase, EC 4.1.2.-, 4.1.2.14
   2-Keto-3-deoxy-6-phosphogluconate <-> Pyruvate + Glyceraldehyde3-phosphate  (cytosol)
   Genes: LSEI_0051 and LSEI_2673 and LSEI_2711

4. sedoheptulose-7-phosphate:D-glyceraldehyde-3-phosphate glyceronetransferase, EC 2.2.1.2
   Glyceraldehyde3-phosphate + Sedoheptulose7-phosphate <-> D-fructose-6-phosphate + D-Erythrose4-phosphate  (cytosol)
   Genes: LSEI_2720 and LSEI_0367

5. 2-deoxy-D-ribose-5-phosphate acetaldehyde-lyase (D-glyceraldehyde-3-phosphate-forming), EC 4.1.2.4
   deoxyribose-5-phosphate <-> Acetaldehyde + Glyceraldehyde3-phosphate  (cytosol)
   Genes: LSEI_0007 and LSEI_0278

6. ATP:D-ribose 5-phosphotransferase, EC 2.7.1.15
   ATP + D-Ribose <-> ADP + H+ + ribose-5-phosphate  (cytosol)
   Genes: LSEI_0312

7. D-ribose-5-phosphate aldose-ketose-isomerase, EC 5.3.1.6
   ribose-5-phosphate <-> D-Ribulose5-phosphate  (cytosol)
   Genes: LSEI_2675 and LSEI_2315

8. D-Ribulose-5-phosphate 3-epimerase, EC 5.1.3.1
   D-Ribulose5-phosphate <-> D-Xylulose5-phosphate  (cytosol)
   Genes: LSEI_1620

9. D-Xylulose 5-phosphate D-glyceraldehyde-3-phosphate-lyase (adding phosphate; acetyl-phosphate-forming), EC 4.1.2.22, 4.1.2.9
   Phosphate + D-Xylulose5-phosphate -> H2O + Glyceraldehyde3-phosphate + Acetylphosphate  (cytosol)
   Genes: LSEI_0174

10. ATP:D-ribose-5-phosphate diphosphotransferase, EC 2.7.6.1
   ATP + ribose-5-phosphate <-> AMP + H+ + PRPP  (cytosol)
   Genes: LSEI_2882 and LSEI_2584

11. D-Ribose 1,5-phosphomutase, EC 5.4.2.2, 5.4.2.7
   Ribose 1-phosphate <-> ribose-5-phosphate  (cytosol)
   Genes: LSEI_0279 and LSEI_2341

12. 2-Deoxy-D-ribose 1-phosphate 1,5-phosphomutase, EC 5.4.2.7
   deoxyribose-1-phosphate <-> deoxyribose-5-phosphate  (cytosol)
   Genes: LSEI_0279 and LSEI_2341

13. Deoxyribokinase, EC 2.7.1.15
   ADP + H+ + deoxyribose-5-phosphate <-> ATP + Thyminose  (cytosol)
   Genes: LSEI_0312

14. ATP:D-Gluconate 6-phosphotransferase, EC 2.7.1.12
   ATP + GLCN <-> ADP + H+ + 6-Phospho-D-gluconate  (cytosol)
   Genes: LSEI_0228

15. 6-Phospho-D-gluconate:NADP+ 2-oxidoreductase (decarboxylating), EC 1.1.1.351, 1.1.1.44
   NADP + 6-Phospho-D-gluconate -> NADPH + CO2 + D-Ribulose5-phosphate  (cytosol)
   Genes: LSEI_1681 and LSEI_0227

16. beta-D-Glucose-6-phosphate:NADP+ 1-oxoreductase, EC 1.1.1.49
   NADP + beta-D-Glucose 6-phosphate <-> NADPH + H+ + 6-phospho-D-glucono-1-5-lactone  (cytosol)
   Genes: LSEI_0778

17. 6-Phospho-D-glucono-1,5-lactone lactonohydrolase, EC 3.1.1.31
   H2O + 6-phospho-D-glucono-1-5-lactone -> H+ + 6-Phospho-D-gluconate  (cytosol)
   Genes: LSEI_0908

Genes: LSEI_2180, LSEI_0051, LSEI_2673, LSEI_2711, LSEI_2675, LSEI_2315, LSEI_0312, LSEI_1620, LSEI_0908, LSEI_2720, LSEI_0367, LSEI_0279, LSEI_2341, LSEI_0007, LSEI_0278, LSEI_2882, LSEI_2584, LSEI_1681, LSEI_0227, LSEI_0174, LSEI_0228, LSEI_0778

Subsystem: Pentose phosphate pathway